One subsystem of Hpylori_iIT341.v1 (cnapy-org/metabolic-pathway-maps), a genome-scale metabolic model of an organism or community that the file does not name: 61 reactions.
The model file names no subsystems; reactions are grouped by the subsystem or pathway that their identifiers have in BiGG, VMH, KEGG or MetaCyc, so a group may be only a fragment of its pathway.

1. _4-aminobenzoate synthase, EC 4.1.3.38
   4-amino-4-deoxychorismate => 4-Aminobenzoate + H+ + Pyruvate  (cytosol)

2. _1-deoxy-D-xylulose 5-phosphate synthase, EC 2.2.1.7
   Glyceraldehyde 3-phosphate + H+ + Pyruvate => CO2 + 1-deoxy-D-xylulose 5-phosphate  (cytosol)

3. _1-deoxy-D-xylulose reductoisomerase, EC 1.1.1.267
   1-deoxy-D-xylulose 5-phosphate + H+ + NADPH => 2-C-methyl-D-erythritol 4-phosphate + NADP+  (cytosol)

4. _2-C-methyl-D-erythritol 4-phosphate cytidylyltransferase, EC 2.7.7.60
   2-C-methyl-D-erythritol 4-phosphate + CTP + H+ => 4-(cytidine 5'-diphospho)-2-C-methyl-D-erythritol + Diphosphate  (cytosol)

5. _4-(cytidine 5'-diphospho)-2-C-methyl-D-erythritol kinase, EC 2.7.1.148
   4-(cytidine 5'-diphospho)-2-C-methyl-D-erythritol + ATP => 2-phospho-4-(cytidine 5'-diphospho)-2-C-methyl-D-erythritol + ADP + H+  (cytosol)

6. _2-C-methyl-D-erythritol 2,4-cyclodiphosphate synthase, EC 4.6.1.12
   2-phospho-4-(cytidine 5'-diphospho)-2-C-methyl-D-erythritol => 2-C-methyl-D-erythritol 2,4-cyclodiphosphate + CMP  (cytosol)

7. porphobilinogen synthase, EC 4.2.1.24
   2 5-Amino-4-oxopentanoate => H+ + 2 H2O + Porphobilinogen  (cytosol)

8. hydroxymethylbilane synthase, EC 2.5.1.61, 4.3.1.8
   H2O + 4 Porphobilinogen => Hydroxymethylbilane + 4 Ammonium  (cytosol)

9. uroporphyrinogen-III synthase, EC 4.2.1.75
   Hydroxymethylbilane => H2O + Uroporphyrinogen III  (cytosol)

10. uroporphyrinogen decarboxylase (uroporphyrinogen III), EC 4.1.1.37
   4 H+ + Uroporphyrinogen III => 4 CO2 + Coproporphyrinogen III  (cytosol)

11. coproporphyrinogen oxidase (O2 required), EC 1.3.3.3
   Coproporphyrinogen III + 2 H+ + O2 => 2 CO2 + 2 H2O + Protoporphyrinogen IX  (cytosol)

12. protoporphyrinogen oxidase (aerobic), EC 1.3.3.4
   1.5 O2 + Protoporphyrinogen IX => 3 H2O + Protoporphyrin  (cytosol)

13. Ferrochelatase, EC 4.99.1.1
   Fe2+ + Protoporphyrin => 2 H+ + Protoheme  (cytosol)

14. aspartate 1-decarboxylase, EC 4.1.1.11, 4.1.1.15
   L-Aspartate + H+ => beta-Alanine + CO2  (cytosol)

15. pantothenate synthase, EC 6.3.2.1
   beta-Alanine + ATP + (R)-Pantoate => AMP + H+ + (R)-Pantothenate + Diphosphate  (cytosol)

16. pantothenate kinase, EC 2.7.1.33
   ATP + (R)-Pantothenate => D-4'-Phosphopantothenate + ADP + H+  (cytosol)

17. phosphopantothenate-cysteine ligase, EC 6.3.2.5
   D-4'-Phosphopantothenate + CTP + L-Cysteine => N-((R)-4-Phosphopantothenoyl)-L-cysteine + CMP + H+ + Diphosphate  (cytosol)

18. phosphopantothenoylcysteine decarboxylase, EC 4.1.1.36
   N-((R)-4-Phosphopantothenoyl)-L-cysteine + H+ => CO2 + Pantetheine 4'-phosphate  (cytosol)

19. pantetheine-phosphate adenylyltransferase, EC 2.7.7.3
   ATP + H+ + Pantetheine 4'-phosphate => Dephospho-CoA + Diphosphate  (cytosol)

20. dephospho-CoA kinase, EC 2.7.1.24
   ATP + Dephospho-CoA => ADP + CoA + H+  (cytosol)

21. dihydrofolate synthase, EC 6.3.2.12, 6.3.2.17
   ATP + Dihydropteroate + L-Glutamate => ADP + 7,8-Dihydrofolate + H+ + Phosphate  (cytosol)

22. _1-hydroxy-2-methyl-2-(E)-butenyl 4-diphosphate reductase (dmpp), EC 1.17.1.2
   H+ + 1-hydroxy-2-methyl-2-(E)-butenyl 4-diphosphate + NADH => Dimethylallyl diphosphate + H2O + NAD+  (cytosol)

23. dimethylallyltranstransferase, EC 2.5.1.1
   Dimethylallyl diphosphate + Isopentenyl diphosphate => Geranyl diphosphate + Diphosphate  (cytosol)

24. geranyltranstransferase, EC 2.5.1.10
   Geranyl diphosphate + Isopentenyl diphosphate => Farnesyl diphosphate + Diphosphate  (cytosol)

25. Octaprenyl pyrophosphate synthase, EC 2.5.1.90
   Farnesyl diphosphate + 5 Isopentenyl diphosphate => all-trans-Octaprenyl diphosphate + 5 Diphosphate  (cytosol)

26. Hydroxybenzoate octaprenyltransferase, EC 2.5.1.39
   4-Hydroxybenzoate + all-trans-Octaprenyl diphosphate => 3-Octaprenyl-4-hydroxybenzoate + Diphosphate  (cytosol)

27. Octaprenyl-hydroxybenzoate decarboxylase, EC 4.1.1.98
   3-Octaprenyl-4-hydroxybenzoate + H+ => 2-Octaprenylphenol + CO2  (cytosol)

28. Undecaprenyl diphosphate synthase, EC 2.5.1, 2.5.1.31, 2.5.1.
   Farnesyl diphosphate + 8 Isopentenyl diphosphate => 8 Diphosphate + Undecaprenyl diphosphate  (cytosol)

29. _3-methyl-2-oxobutanoate hydroxymethyltransferase, EC 2.1.2.11
   3-Methyl-2-oxobutanoate + H2O + 5,10-Methylenetetrahydrofolate => 2-Dehydropantoate + 5,6,7,8-Tetrahydrofolate  (cytosol)

30. _2-dehydropantoate 2-reductase, EC 1.1.1.169
   2-Dehydropantoate + H+ + NADPH => NADP+ + (R)-Pantoate  (cytosol)

31. _6-carboxyhexanoate-CoA ligase, EC 6.2.1.14
   ATP + CoA + Pimelate => AMP + Pimeloyl-CoA + Diphosphate  (cytosol)

32. _8-amino-7-oxononanoate synthase, EC 2.3.1.47
   L-Alanine + H+ + Pimeloyl-CoA <=> 8-Amino-7-oxononanoate + CO2 + CoA  (cytosol)

33. adenosylmethionine-8-amino-7-oxononanoate transaminase, EC 2.6.1.62
   8-Amino-7-oxononanoate + S-Adenosyl-L-methionine <=> S-Adenosyl-4-methylthio-2-oxobutanoate + 7,8-Diaminononanoate  (cytosol)

34. _1-hydroxy-2-methyl-2-(E)-butenyl 4-diphosphate reductase (ipdp), EC 1.17.1.2
   H+ + 1-hydroxy-2-methyl-2-(E)-butenyl 4-diphosphate + NADH => H2O + Isopentenyl diphosphate + NAD+  (cytosol)

35. quinolinate synthase, EC 2.5.1.72
   Dihydroxyacetone phosphate + Iminoaspartate => 2 H2O + Phosphate + Quinolinate  (cytosol)

36. nicotinate-nucleotide diphosphorylase (carboxylating), EC 2.4.2.19
   2 H+ + 5-Phospho-alpha-D-ribose 1-diphosphate + Quinolinate => CO2 + Nicotinate D-ribonucleotide + Diphosphate  (cytosol)

37. _2-Octaprenyl-6-methoxy-benzoquinol methylase, EC 2.1.1.201
   2-Octaprenyl-6-methoxy-1,4-benzoquinol + S-Adenosyl-L-methionine => 2-Octaprenyl-3-methyl-6-methoxy- 1,4-benzoquinol + S-Adenosyl-L-homocysteine + H+  (cytosol)

38. NAD kinase, EC 2.7.1.23
   ATP + NAD+ => ADP + H+ + NADP+  (cytosol)

39. hydroxyethylthiazole kinase, EC 2.7.1.50
   4-Methyl-5-(2-hydroxyethyl)-thiazole + ATP => 4-Methyl-5-(2-phosphoethyl)-thiazole + ADP + H+  (cytosol)

40. thiamine-phosphate diphosphorylase, EC 2.5.1.3
   2-Methyl-4-amino-5-hydroxymethylpyrimidine diphosphate + 4-Methyl-5-(2-phosphoethyl)-thiazole + H+ => Diphosphate + Thiamin monophosphate  (cytosol)

41. phosphomethylpyrimidine kinase, EC 2.7.4.7
   4-Amino-2-methyl-5-phosphomethylpyrimidine + ATP => 2-Methyl-4-amino-5-hydroxymethylpyrimidine diphosphate + ADP  (cytosol)

42. biotin synthase (ala-L producing)
   L-Cysteine + Dethiobiotin <=> L-Alanine + Biotin + 2 H+  (cytosol)

43. _5-amino-6-(5-phosphoribosylamino)uracil reductase, EC 1.1.1.193
   5-Amino-6-(5'-phosphoribosylamino)uracil + H+ + NADPH => 5-Amino-6-(5'-phosphoribitylamino)uracil + NADP+  (cytosol)

44. pyrimidine phosphatase, EC 3.1.3.-, 3.1.3.104
   5-Amino-6-(5'-phosphoribitylamino)uracil + H2O => 4-(1-D-Ribitylamino)-5-aminouracil + Phosphate  (cytosol)

45. riboflavin synthase, EC 2.5.1.78, 2.5.1.9
   4-(1-D-Ribitylamino)-5-aminouracil + 3,4-dihydroxy-2-butanone 4-phosphate => 6,7-Dimethyl-8-(1-D-ribityl)lumazine + 2 H2O + Phosphate  (cytosol)

46. riboflavin synthase, EC 2.5.1.9
   2 6,7-Dimethyl-8-(1-D-ribityl)lumazine => 4-(1-D-Ribitylamino)-5-aminouracil + Riboflavin  (cytosol)

47. riboflavin kinase, EC 2.7.1.26
   ATP + Riboflavin => ADP + FMN + H+  (cytosol)

48. FMN adenylyltransferase, EC 2.7.7.2
   ATP + FMN + H+ => FAD + Diphosphate  (cytosol)

49. NAD synthase (nh3), EC 6.3.1.5, 6.3.5.1
   ATP + Deamino-NAD+ + Ammonium => AMP + H+ + NAD+ + Diphosphate  (cytosol)

50. GTP cyclohydrolase I, EC 3.5.4.16
   GTP + H2O => 2-Amino-4-hydroxy-6-(erythro-1,2,3-trihydroxypropyl)dihydropteridine triphosphate + Formate + H+  (cytosol)

51. Dihydroneopterin triphosphate pyrophosphatase, EC 3.6.1.67
   2-Amino-4-hydroxy-6-(erythro-1,2,3-trihydroxypropyl)dihydropteridine triphosphate + H2O => Dihydroneopterin monophosphate + H+ + Diphosphate  (cytosol)

52. Dihydroneopterin monophosphate dephosphorylase, EC 3.6.1, 3.6.1.-
   Dihydroneopterin monophosphate + H2O => Dihydroneopterin + Phosphate  (cytosol)

53. _3,4-Dihydroxy-2-butanone-4-phosphate synthase, EC 4.1.99.12
   D-Ribulose 5-phosphate => 3,4-dihydroxy-2-butanone 4-phosphate + Formate + H+  (cytosol)

54. nicotinamide-nucleotide adenylyltransferase, EC 2.7.7.1, 2.7.7.18
   ATP + H+ + NMN => NAD+ + Diphosphate  (cytosol)

55. O-succinylbenzoate-CoA synthase, EC 4.2.1.113
   2-Succinyl-6-hydroxy-2,4-cyclohexadiene-1-carboxylate => H2O + o-Succinylbenzoate  (cytosol)

56. o-succinylbenzoate-CoA ligase, EC 6.2.1.26
   ATP + CoA + o-Succinylbenzoate => AMP + Diphosphate + O-Succinylbenzoyl-CoA  (cytosol)

57. naphthoate synthase, EC 4.1.3.36
   O-Succinylbenzoyl-CoA => CoA + 1,4-Dihydroxy-2-naphthoate  (cytosol)

58. Glutamyl-tRNA synthetase, EC 6.1.1, 6.1.1.17, 6.1.1.24
   ATP + L-Glutamate + tRNA (Glu) => AMP + L-Glutamyl-tRNA(Glu) + Diphosphate  (cytosol)

59. glutamyl-tRNA reductase, EC 1.2.1.70
   L-Glutamyl-tRNA(Glu) + H+ + NADPH => L-Glutamate 1-semialdehyde + NADP+ + tRNA (Glu)  (cytosol)

60. _2-oxoglutarate decarboxylase, EC 4.1.1.71
   2-Oxoglutarate + H+ + Thiamine diphosphate => CO2 + Succinate semialdehyde-thiamin diphosphate anion  (cytosol)

61. _2-succinyl-6-hydroxy-2,4-cyclohexadiene 1-carboxylate synthase
   Isochorismate + Succinate semialdehyde-thiamin diphosphate anion => 2-Succinyl-6-hydroxy-2,4-cyclohexadiene-1-carboxylate + Pyruvate + Thiamine diphosphate  (cytosol)

Subsystem: Cofactor and Prosthetic Group Biosynthesis